Cardiolipin Biosynthesis CL(12:0/17:0/i-24:0/25:0) (SMP0191084, PW192776)

Organism: Homo sapiens
Category: Metabolite Pathway / Metabolic

Summary:
Cardiolipin (CL) is an important component of the inner mitochondrial membrane where it constitutes about 20% of the total lipid composition. It is essential for the optimal function of numerous enzymes that are involved in mitochondrial energy metabolism (Wikipedia). Cardiolipin biosynthesis occurs mainly in the mitochondria, but there also exists an alternative synthesis route for CDP-diacylglycerol that takes place in the endoplasmic reticulum. This second route may supplement this pathway. All membrane-localized enzymes are coloured dark green in the image. First, dihydroxyacetone phosphate (or glycerone phosphate) from glycolysis is used by the cytosolic enzyme glycerol-3-phosphate dehydrogenase [NAD(+)] to synthesize sn-glycerol 3-phosphate. Second, the mitochondrial outer membrane enzyme glycerol-3-phosphate acyltransferase esterifies an acyl-group to the sn-1 position of sn-glycerol 3-phosphate to form 1-acyl-sn-glycerol 3-phosphate (lysophosphatidic acid or LPA). Third, the enzyme 1-acyl-sn-glycerol-3-phosphate acyltransferase converts LPA into phosphatidic acid (PA or 1,2-diacyl-sn-glycerol 3-phosphate) by esterifying an acyl-group to the sn-2 position of the glycerol backbone. PA is then transferred to the inner mitochondrial membrane to continue cardiolipin synthesis. Fourth, magnesium-dependent phosphatidate cytidylyltransferase catalyzes the conversion of PA into CDP-diacylglycerol. Fifth, CDP-diacylglycerol--glycerol-3-phosphate 3-phosphatidyltransferase synthesizes phosphatidylglycerophosphate (PGP). Sixth, phosphatidylglycerophosphatase and protein-tyrosine phosphatase dephosphorylates PGP to form phosphatidylglycerol (PG). Last, cardiolipin synthase catalyzes the synthesis of cardiolipin by transferring a phosphatidyl group from a second CDP-diacylglycerol to PG. It requires a divalent metal cation cofactor.

References:
PMID 16678169, PMID 21173190, PMID 22409430, PMID 18238778, PMID 16460752, PMID 24549054, PMID 7772607, PMID 14702039, PMID 17974005